A KEGG organism pathway
Organism: Salmonella enterica subsp. enterica serovar Bareilly (Prokaryotes > Bacteria > Enterobacteria > Salmonella)
Projected from a reference pathway through KEGG orthologs, so not all of it need apply to this organism.

Reactions
- L-Glutamate => L-Glutamyl 5-phosphate. ATP + L-Glutamate <=> ADP + L-Glutamyl 5-phosphate (R00239, EC 2.7.2.11). Catalysed by glutamate 5-kinase: SEEB0189_017690.
- L-Glutamyl 5-phosphate => L-Glutamate 5-semialdehyde. L-Glutamate 5-semialdehyde + Orthophosphate + NADP+ <=> L-Glutamyl 5-phosphate + NADPH + H+ (R03313, EC 1.2.1.41). Catalysed by glutamate-5-semialdehyde dehydrogenase: SEEB0189_017685.

Name of this pathway: Carbapenem biosynthesis - Salmonella enterica subsp. enterica serovar Bareilly
KEGG pathway seeb00332
Class: Metabolism > Biosynthesis of other secondary metabolites
